iJSPcarbinolicus (SophiaSantos/DesignOptimizationMicrobialCommunities): Fructose and mannose metabolism
Organism: an organism or community that the file does not name
4 reactions and 5 genes.
The model file names no subsystems; reactions are grouped by the subsystem or pathway that their identifiers have in BiGG, VMH, KEGG or MetaCyc, so a group may be only a fragment of its pathway.

- D-Mannose 1-phosphate + H+ + GTP C10H12N5O14P3 -> Diphosphate + GDP D mannose C16H23N5O16P2 in the cytosol. Mannose-1-phosphate guanylyltransferase, encoded by Pcar_2958.
- D Fructose 2 6 bisphosphate C6H10O12P2 + H2O -> D-Fructose 6-phosphate + Phosphate in the cytosol. Fructose 2 6 bisphosphate 2 phosphatase (EC 3.1.3.46), encoded by Pcar_0229.
- D-Fructose 1-phosphate <-> D-Glyceraldehyde + Dihydroxyacetone phosphate in the cytosol. D Fructose 1 phosphate D glyceraldehyde 3 phosphate lyase (EC 4.1.2.13), encoded by Pcar_2253 or Pcar_2804.
- NADP+ + D-Sorbitol 6-phosphate -> Sorbose 1-phosphate + H+ + NADPH in the cytosol. L-sorbosone dehydrogenase, encoded by Pcar_0624.

Genes: Pcar_2958, Pcar_0229, Pcar_2253, Pcar_2804, Pcar_0624